# Cardiolipin Biosynthesis CL(18:2(9Z,12Z)/20:4(5Z,8Z,11Z,14Z)/18:2(9Z,12Z)/20:3(11Z,14Z,17Z)) (SMP0658200)

Organism: Rattus norvegicus
Category: Metabolite Pathway / Metabolic

## Summary
Cardiolipin (CL) is an important component of the inner mitochondrial membrane where it constitutes about 20% of the total lipid composition. It is essential for the optimal function of numerous enzymes that are involved in mitochondrial energy metabolism (Wikipedia). Cardiolipin biosynthesis occurs mainly in the mitochondria, but there also exists an alternative synthesis route for CDP-diacylglycerol that takes place in the endoplasmic reticulum. This second route may supplement this pathway. All membrane-localized enzymes are coloured dark green in the image. First, dihydroxyacetone phosphate (or glycerone phosphate) from glycolysis is used by the cytosolic enzyme glycerol-3-phosphate dehydrogenase [NAD(+)] to synthesize sn-glycerol 3-phosphate. Second, the mitochondrial outer membrane enzyme glycerol-3-phosphate acyltransferase esterifies an acyl-group to the sn-1 position of sn-glycerol 3-phosphate to form 1-acyl-sn-glycerol 3-phosphate (lysophosphatidic acid or LPA). Third, the enzyme 1-acyl-sn-glycerol-3-phosphate acyltransferase converts LPA into phosphatidic acid (PA or 1,2-diacyl-sn-glycerol 3-phosphate) by esterifying an acyl-group to the sn-2 position of the glycerol backbone. PA is then transferred to the inner mitochondrial membrane to continue cardiolipin synthesis. Fourth, magnesium-dependent phosphatidate cytidylyltransferase catalyzes the conversion of PA into CDP-diacylglycerol. Fifth, CDP-diacylglycerol--glycerol-3-phosphate 3-phosphatidyltransferase synthesizes phosphatidylglycerophosphate (PGP). Sixth, phosphatidylglycerophosphatase and protein-tyrosine phosphatase dephosphorylates PGP to form phosphatidylglycerol (PG). Last, cardiolipin synthase catalyzes the synthesis of cardiolipin by transferring a phosphatidyl group from a second CDP-diacylglycerol to PG. It requires a divalent metal cation cofactor.

## References
PMID 15057822, PMID 22673903, PMID 15489334, PMID 15632090